One subsystem of Path2Models BMID000000142719, a genome-scale metabolic model of Pleurocapsa sp. PCC 7327: 11 reactions and 13 genes.
The model assigns no subsystems; reactions are grouped by the KEGG pathway of their KEGG reaction, so a group may be only a fragment of its pathway. Arrows are two-way because the pipeline did not curate directions.

1. Acetyl-CoA:acetyl-CoA C-acetyltransferase, EC 2.3.1.16, 2.3.1.9
   CoA + acetoacetyl-CoA(4-) <-> 2 acetyl-CoA(4-)  (intracellular)
   Genes: Ple7327_4011

2. Acetyl-CoA:carbon-dioxide ligase (ADP-forming), EC 6.4.1.2
   H(+) + malonyl-CoA(5-) + ADP + phosphate <-> acetyl-CoA(4-) + ATP + bicarbonate  (intracellular)
   Genes: Ple7327_0530 or Ple7327_2454 or Ple7327_3938 or Ple7327_4508

3. beta-alanine:2-oxoglutarate aminotransferase, EC 2.6.1.19, 2.6.1.55
   3-oxopropanoate + L-glutamate <-> beta-alanine zwitterion + 2-oxoglutarate  (intracellular)
   Genes: Ple7327_3028

4. L-Alanine:3-oxopropanoate aminotransferase, EC 2.6.1.18
   3-oxopropanoate + L-alanine zwitterion <-> beta-alanine zwitterion + pyruvate  (intracellular)
   Genes: Ple7327_3028

5. (2S,3R)-3-Hydroxybutane-1,2,3-tricarboxylate hydro-lyase, EC 4.2.1.99
   (2S,3R)-3-hydroxybutane-1,2,3-tricarboxylate <-> (Z)-but-2-ene-1,2,3-tricarboxylate + H2O  (intracellular)
   Genes: Ple7327_1646

6. Propionyladenylate:CoA propionyltransferase, EC 6.2.1.1, 6.2.1.17
   H(+) + AMP + propionyl-CoA(4-) <-> CoA + propanoyl-AMP(1-)  (intracellular)
   Genes: Ple7327_2392 or Ple7327_3116

7. ATP:propanoate adenylyltransferase, EC 2.8.3.1, 6.2.1.1, 6.2.1.17
   H(+) + ATP + propionate <-> diphosphate(3-) + propanoyl-AMP(1-)  (intracellular)
   Genes: Ple7327_2392 or Ple7327_3116

8. ATP:propanoate phosphotransferase, EC 2.7.2.1, 2.7.2.15
   ATP + propionate <-> propanoyl phosphate + ADP  (intracellular)
   Genes: Ple7327_3865

9. 2-Hydroxybutyrate:NAD+ oxidoreductase, EC 1.1.1.27
   H(+) + NADH(2-) + 2-oxobutanoate <-> 2-hydroxybutyrate + NAD(+)  (intracellular)
   Genes: Ple7327_3135

10. Succinate:CoA ligase (ADP-forming), EC 6.2.1.4, 6.2.1.5
   ADP + phosphate + succinyl-CoA(5-) <-> CoA + succinate(2-) + ATP  (intracellular)
   Genes: Ple7327_0602 or Ple7327_0603

11. Succinate:CoA ligase (GDP-forming), EC 6.2.1.4
   H(+) + CoA + succinate(2-) + GTP <-> GDP(2-) + phosphate + succinyl-CoA(5-)  (intracellular)
   Genes: Ple7327_0602 or Ple7327_0603

Genes: Ple7327_0602, Ple7327_0603, Ple7327_4011, Ple7327_3028, Ple7327_0530, Ple7327_2454, Ple7327_3938, Ple7327_4508, Ple7327_1646, Ple7327_2392, Ple7327_3116, Ple7327_3865, Ple7327_3135

Subsystem: Propanoate metabolism